One subsystem of Carter_MODEL (jplfaria/play), a genome-scale metabolic model of an organism or community that the file does not name: 18 reactions.
The model file names no subsystems; reactions are grouped by the subsystem or pathway that their identifiers have in BiGG, VMH, KEGG or MetaCyc, so a group may be only a fragment of its pathway.

reaction | equation | compartment | EC | gene rule | PMID
5-Amino-2-oxopentanoate:2-oxoglutarate aminotransferase | L-histidinol-phosphate + 2-Oxoglutarate <-> imidazole acetol-phosphate + L-Glutamate | c | - | - | -
rxn00188 | L-Glutamate + NH3 + CO2 <-> N-Carbamyl-L-glutamate + H2O | c | - | - | -
N-Formimino-L-glutamate formiminohydrolase | N-Formimino-L-glutamate + H2O <-> L-Glutamate + Formamide | c | - | - | -
Imidazole-glycerol-3-phosphate synthase | phosphoribulosylformimino-AICAR-phosphate + L-Glutamine <-> D-erythro-imidazol-glycerol-phosphate + AICAR + L-Glutamate | c | - | - | -
D-erythro-1-(Imidazol-4-yl)glycerol 3-phosphate hydro-lyase | D-erythro-imidazol-glycerol-phosphate <-> imidazole acetol-phosphate + H2O | c | - | - | -
4-imidazolone-5-propanoate:oxygen oxidoreductase | Hydantoin-propionate + H2O2 <-> 4-Imidazolone-5-propanoate + O2 + H2O | c | - | - | -
4,5-Dihydro-4-oxo-5-imidazolepropanoate hydro-lyase | 4-Imidazolone-5-propanoate <-> Urocanate + H2O | c | - | - | -
L-Histidine ammonia-lyase | L-Histidine <-> Urocanate + NH3 | c | - | - | -
4-imidazolone-5-propanoate amidohydrolase | 4-Imidazolone-5-propanoate + H2O <-> N-Formimino-L-glutamate | c | - | - | -
L-Histidinol-phosphate phosphohydrolase | L-histidinol-phosphate + H2O <-> L-Histidinol + Phosphate | c | - | - | -
L-Histidinol:NAD+ oxidoreductase | L-Histidinol + NAD <-> L-Histidinal + NADH + H+ | c | - | - | -
L-Histidinal:NAD+ oxidoreductase | L-Histidinal + H2O + NAD <-> L-Histidine + NADH + H+ | c | - | - | -
S-adenosyl-L-methionine:L-histidine Nalpha-methyltransferase | L-Histidine + 3 S-Adenosyl-L-methionine + H+ <-> Hercynine + 3 S-Adenosyl-homocysteine | c | - | - | -
rxn00860 | L-Histidine + S-Adenosyl-L-methionine <-> 1-Methylhistidine + S-Adenosyl-homocysteine | c | - | - | -
Phosphoribosyl-ATP pyrophosphohydrolase | Phosphoribosyl-ATP + H2O <-> Phosphoribosyl-AMP + PPi | c | - | - | -
1-(5-phospho-D-ribosyl)-AMP 1,6-hydrolase | Phosphoribosyl-AMP + H2O <-> phosphoribosylformiminoaicar-phosphate | c | - | - | -
N-(5'-Phospho-D-ribosylformimino)-5-amino-1- | phosphoribosylformiminoaicar-phosphate <-> phosphoribulosylformimino-AICAR-phosphate | c | - | - | -
1-(5-Phospho-D-ribosyl)-ATP:pyrophosphate phosphoribosyl-transferase | Phosphoribosyl-ATP + PPi <-> ATP + PRPP | c | - | - | -

Subsystem: Histidine metabolism